Amino sugar and nucleotide sugar metabolism in an organism or community that the file does not name
Subsystem of AAA027L06 (joshamilton/Hamilton_acI_2017), a genome-scale metabolic model of an organism or community that the file does not name. It holds 5 reactions and 4 genes.
The model file names no subsystems; reactions are grouped by the subsystem or pathway that their identifiers have in BiGG, VMH, KEGG or MetaCyc, so a group may be only a fragment of its pathway.

- D-Glucosamine1-phosphate => N-Acetyl-D-glucosamine1-phosphate in the cytosol. Acetyl-CoA:D-glucosamine-1-phosphate N-acetyltransferase (EC 2.3.1.157), encoded by AAA027L06_CDS_2345 and AAA027L06_CDS_2345.
- UTP + N-Acetyl-D-glucosamine1-phosphate <=> UDP-N-acetylglucosamine in the cytosol. UTP:N-acetyl-alpha-D-glucosamine-1-phosphate uridylyltransferase (EC 2.7.7.23), encoded by AAA027L06_CDS_2345 and AAA027L06_CDS_2345.
- UDP-N-acetylglucosamine + Phosphoenolpyruvate <=> UDP-N-acetylglucosamine enolpyruvate in the cytosol. Phosphoenolpyruvate:UDP-N-acetyl-D-glucosamine (EC 2.5.1.7), encoded by AAA027L06_CDS_2129.
- UDP-MurNAc <=> UDP-N-acetylglucosamine enolpyruvate in the cytosol. UDP-N-acetylmuramate:NADP+ oxidoreductase (EC 1.1.1.158, 1.3.1.98), encoded by AAA027L06_CDS_2001.
- D-Glucosamine1-phosphate <=> D-Glucosamine phosphate in the cytosol. D-Glucosamine 1-phosphate 1,6-phosphomutase (EC 5.4.2.10), encoded by AAA027L06_CDS_1744.